Gut microbiome atlas model msp_0172: Glyoxylate and dicarboxylate metabolism
Organism: Ruthenibacterium lactatiformans (metagenomic species pangenome msp_0172)
12 reactions.
The model file names no subsystems; reactions are grouped by the subsystem or pathway that their identifiers have in BiGG, VMH, KEGG or MetaCyc, so a group may be only a fragment of its pathway.

reaction | equation | compartment | EC | gene rule | PMID
rxn00006: hydrogen-peroxide:hydrogen-peroxide oxidoreductase | 2 H2O2 -> 2 H2O + O2 | cytosol | 1.11.1.6 | - | -
rxn00328: 4-Hydroxy-2-oxoglutarate glyoxylate-lyase | 4-Hydroxy-2-oxoglutarate -> Pyruvate + Glyoxalate | cytosol | 4.1.3.16, 4.1.1.3, 4.1.2.14 | - | -
rxn00512: Glycolate:NAD+ oxidoreductase | NADH + Glyoxalate + H+ -> NAD + Glycolate | cytosol | 1.1.1.26, 1.1.1.29 | - | -
rxn00371: Formate:NAD+ oxidoreductase | NAD + Formate -> NADH + CO2 | cytosol | 1.2.1.2 | - | -
rxn00908: glycine synthase | NAD + Glycine + Tetrahydrofolate <-> NADH + CO2 + NH3 + 5-10-Methylenetetrahydrofolate | cytosol | 2.1.2.10 | - | -
rxn00980: 2-Phosphoglycolate phosphohydrolase | H2O + 2-Phosphoglycolate -> Phosphate + H+ + Glycolate | cytosol | 3.1.3.18 | - | -
rxn01015: Hydroxypyruvate ketol-isomerase | Hydroxypyruvate <-> Tartronate semialdehyde | cytosol | 5.3.1.22 | - | -
rxn01280: (R)-Glycerate:NAD+ oxidoreductase | NADH + H+ + Tartronate semialdehyde -> NAD + Glycerate | cytosol | 1.1.1.60 | - | -
rxn01281: (R)-Glycerate:NADP+ oxidoreductase | NADPH + H+ + Tartronate semialdehyde -> NADP + Glycerate | cytosol | 1.1.1.60 | - | -
rxn01305: Glycol:NAD+ oxidoreductase | NAD + 1,2-Ethanediol <-> NADH + H+ + Glycolaldehyde | cytosol | 1.1.1.77 | - | -
rxn02168: (3R)-3-Hydroxybutanoyl-CoA hydro-lyase | (R)-3-Hydroxybutanoyl-CoA <-> H2O + Crotonyl-CoA | cytosol | 4.2.1.55 | - | -
rxn12822: L-Glutamate:ferredoxin oxidoreductase (transaminating) | 2-Oxoglutarate + L-Glutamine + 2 H+ + 2 Reducedferredoxin -> 2 L-Glutamate + 2 Oxidizedferredoxin | cytosol | 1.4.7.1 | - | -